A KEGG organism pathway
Organism: Rhipicephalus sanguineus (brown dog tick) (Eukaryotes > Animals > other Arthropods > Chelicerates)
Derived from the reference map by orthology, which does not show that the pathway is active here.

Reaction sequence 1
1. L-Tryptophan => L-Formylkynurenine. L-Tryptophan + Oxygen <=> L-Formylkynurenine (R00678, EC 1.13.11.11). Catalysed by tryptophan 2,3-dioxygenase: vermilion (119382654).
2. L-Formylkynurenine => L-Kynurenine. L-Formylkynurenine + H2O <=> Formate + L-Kynurenine (R01959, EC 3.5.1.9). Catalysed by arylformamidase: 119382883.
3. L-Kynurenine => 3-Hydroxy-L-kynurenine. L-Kynurenine + Oxygen + NADPH + H+ <=> 3-Hydroxy-L-kynurenine + NADP+ + H2O (R01960, EC 1.14.13.9). Catalysed by kynurenine 3-monooxygenase: cn (119401374).
4. 3-Hydroxy-L-kynurenine => 3-Hydroxyanthranilate. 3-Hydroxy-L-kynurenine + H2O <=> 3-Hydroxyanthranilate + L-Alanine (R02668, EC 3.7.1.3). Catalysed by kynureninase: 119376822, 119396761, 119396948.
5. 3-Hydroxyanthranilate => 2-Amino-3-carboxymuconate semialdehyde. 3-Hydroxyanthranilate + Oxygen <=> 2-Amino-3-carboxymuconate semialdehyde (R02665, EC 1.13.11.6). Catalysed by 3-hydroxyanthranilate 3,4-dioxygenase: 119390198.
6. 2-Amino-3-carboxymuconate semialdehyde => Quinolinate. Quinolinate + H2O <=> 2-Amino-3-carboxymuconate semialdehyde (R04293). Non-enzymatic.
7. Quinolinate => Nicotinate D-ribonucleotide. Nicotinate D-ribonucleotide + Diphosphate + CO2 <=> Quinolinate + 5-Phospho-alpha-D-ribose 1-diphosphate (R03348, EC 2.4.2.19). Catalysed by nicotinate-nucleotide pyrophosphorylase (carboxylating): 119390372.
8. Nicotinate D-ribonucleotide => Deamino-NAD+. ATP + Nicotinate D-ribonucleotide <=> Diphosphate + Deamino-NAD+ (R03005, EC 2.7.7.1, 2.7.7.18). Catalysed by nicotinamide mononucleotide adenylyltransferase: Nmnat (119372078).
9. Deamino-NAD+ => NAD+. ATP + Deamino-NAD+ + L-Glutamine + H2O <=> AMP + Diphosphate + NAD+ + L-Glutamate (R00257, EC 6.3.5.1). Catalysed by NAD+ synthase (glutamine-hydrolysing): Nadsyn (119402012).

Reaction sequence 2
1. IMP => N6-(1,2-Dicarboxyethyl)-AMP. GTP + IMP + L-Aspartate <=> GDP + Orthophosphate + N6-(1,2-Dicarboxyethyl)-AMP (R01135, EC 6.3.4.4). Catalysed by adenylosuccinate synthase: Adss (119401911).
2. N6-(1,2-Dicarboxyethyl)-AMP => AMP. N6-(1,2-Dicarboxyethyl)-AMP <=> Fumarate + AMP (R01083, EC 4.3.2.2). Catalysed by adenylosuccinate lyase: Adsl (119399524).
3. AMP => ADP. ATP + AMP <=> 2 ADP (R00127, EC 2.7.4.3). Catalysed by adenylate kinase: 119382606; adenylate kinase: Ak6 (119382862). Alternatively: Nucleoside triphosphate + AMP <=> NDP + ADP (R00333, EC 2.7.4.10). Catalysed by nucleoside-triphosphate--adenylate kinase: Ak3 (119383416).
4. ADP => ATP. ATP + NDP <=> ADP + Nucleoside triphosphate (R00331, EC 2.7.4.6). Catalysed by nucleoside-diphosphate kinase: nmdyn-D6 (119371669), 119383003, nmdyn-D7 (119385706), awd (119400386), 119400397.

Reaction sequence 3
1. UMP <=> UDP. ATP + UMP <=> ADP + UDP (R00158, EC 2.7.4.14). Catalysed by UMP-CMP kinase: Dak1 (119405017).
2. UDP <=> UTP. ATP + UDP <=> ADP + UTP (R00156, EC 2.7.4.6). Catalysed by nucleoside-diphosphate kinase: nmdyn-D6, 119383003, nmdyn-D7, awd, 119400397.
3. UTP => CTP. ATP + UTP + Ammonia <=> ADP + Orthophosphate + CTP (R00571, EC 6.3.4.2). Catalysed by CTP synthase: 119377155, 119396485. Alternatively: ATP + UTP + L-Glutamine + H2O <=> ADP + Orthophosphate + CTP + L-Glutamate (R00573, EC 6.3.4.2). Catalysed by CTP synthase: 119377155, 119396485.
4. CTP <=> CDP. ATP + CDP <=> ADP + CTP (R00570, EC 2.7.4.6). Catalysed by nucleoside-diphosphate kinase: nmdyn-D6, 119383003, nmdyn-D7, awd, 119400397.

Reaction sequence 4
1. Tetrahydrofolate => 5,10-Methylenetetrahydrofolate. 5,10-Methylenetetrahydrofolate + Glycine + H2O <=> Tetrahydrofolate + L-Serine (R00945, EC 2.1.2.1). Catalysed by glycine hydroxymethyltransferase: 119393752, Shmt (119399944).
2. 5,10-Methylenetetrahydrofolate <=> 5,10-Methenyltetrahydrofolate. 5,10-Methylenetetrahydrofolate + NADP+ <=> 5,10-Methenyltetrahydrofolate + NADPH (R01220, EC 1.5.1.5). Catalysed by methylenetetrahydrofolate dehydrogenase (NADP+) / methenyltetrahydrofolate cyclohydrolase / formyltetrahydrofolate synthetase: pug (119401378). Alternatively: 5,10-Methylenetetrahydrofolate + NAD+ <=> 5,10-Methenyltetrahydrofolate + NADH (R01218, EC 1.5.1.15). Catalysed by methylenetetrahydrofolate dehydrogenase(NAD+) / 5,10-methenyltetrahydrofolate cyclohydrolase: Nmdmc (119401677).
3. 5,10-Methenyltetrahydrofolate <=> 10-Formyltetrahydrofolate. 5,10-Methenyltetrahydrofolate + H2O <=> 10-Formyltetrahydrofolate + H+ (R01655, EC 3.5.4.9). Catalysed by methylenetetrahydrofolate dehydrogenase (NADP+) / methenyltetrahydrofolate cyclohydrolase / formyltetrahydrofolate synthetase: pug; methylenetetrahydrofolate dehydrogenase(NAD+) / 5,10-methenyltetrahydrofolate cyclohydrolase: Nmdmc.
4. 10-Formyltetrahydrofolate => Tetrahydrofolate. Tetrahydrofolate + Formate + ATP <=> ADP + Orthophosphate + 10-Formyltetrahydrofolate (R00943, EC 6.3.4.3). Catalysed by methylenetetrahydrofolate dehydrogenase (NADP+) / methenyltetrahydrofolate cyclohydrolase / formyltetrahydrofolate synthetase: pug.

Reaction sequence 5
1. Pantothenate => D-4'-Phosphopantothenate. ATP + Pantothenate <=> ADP + D-4'-Phosphopantothenate (R03018, EC 2.7.1.33). Catalysed by type II pantothenate kinase: fbl (119379056).
2. D-4'-Phosphopantothenate => (R)-4'-Phosphopantothenoyl-L-cysteine. ATP + D-4'-Phosphopantothenate + L-Cysteine <=> AMP + Diphosphate + (R)-4'-Phosphopantothenoyl-L-cysteine (R04230, EC 6.3.2.51). Catalysed by phosphopantothenate---cysteine ligase (ATP): 119378203, 119393578.
3. (R)-4'-Phosphopantothenoyl-L-cysteine => Pantetheine 4'-phosphate. (R)-4'-Phosphopantothenoyl-L-cysteine <=> Pantetheine 4'-phosphate + CO2 (R03269, EC 4.1.1.36). Catalysed by phosphopantothenoylcysteine decarboxylase: Ppcdc (119405152).
4. Pantetheine 4'-phosphate => Dephospho-CoA. ATP + Pantetheine 4'-phosphate <=> Diphosphate + Dephospho-CoA (R03035, EC 2.7.7.3). Catalysed by phosphopantetheine adenylyltransferase / dephospho-CoA kinase: Ppat-Dpck (119387972).
5. Dephospho-CoA => CoA. ATP + Dephospho-CoA <=> ADP + CoA (R00130, EC 2.7.1.24). Catalysed by phosphopantetheine adenylyltransferase / dephospho-CoA kinase: Ppat-Dpck.

Reaction sequence 6
1. GTP => (8S)-3',8-Cyclo-7,8-dihydroguanosine 5'-triphosphate. GTP + S-Adenosyl-L-methionine + Reduced acceptor <=> (8S)-3',8-Cyclo-7,8-dihydroguanosine 5'-triphosphate + 5'-Deoxyadenosine + L-Methionine + Acceptor (R09394, EC 4.1.99.22). Catalysed by GTP 3',8-cyclase / cyclic pyranopterin monophosphate synthase: 119396192.
2. (8S)-3',8-Cyclo-7,8-dihydroguanosine 5'-triphosphate => Precursor Z. (8S)-3',8-Cyclo-7,8-dihydroguanosine 5'-triphosphate + H2O <=> Precursor Z + Diphosphate (R11372, EC 4.6.1.17). Catalysed by GTP 3',8-cyclase / cyclic pyranopterin monophosphate synthase: 119396192.
3. Precursor Z => Molybdopterin. Precursor Z + 2 Thiocarboxy-[sulfur-carrier protein] <=> Molybdopterin + 2 Sulfur-carrier protein (R09395, EC 2.8.1.12). Catalysed by molybdopterin synthase catalytic subunit: 119377951, 119385129, Mocs2B (119389749), 119401772.
4. Molybdopterin => Adenylated molybdopterin. ATP + Molybdopterin <=> Diphosphate + Adenylated molybdopterin (R09726, EC 2.7.7.75). Catalysed by gephyrin: cin (119374404).
5. Adenylated molybdopterin => Molybdoenzyme molybdenum cofactor. Adenylated molybdopterin + Molybdate <=> Molybdoenzyme molybdenum cofactor + AMP + H2O (R09735, EC 2.10.1.1). Catalysed by gephyrin: cin.

Reaction sequence 7
1. L-Glutamate => gamma-L-Glutamyl-L-cysteine. ATP + L-Glutamate + L-Cysteine <=> ADP + Orthophosphate + gamma-L-Glutamyl-L-cysteine (R00894, EC 6.3.2.2). Catalysed by glutamate---cysteine ligase catalytic subunit: Gclc (119396123), 119397694; glutamate---cysteine ligase regulatory subunit: Gclm (119391495).
2. gamma-L-Glutamyl-L-cysteine => Glutathione. ATP + gamma-L-Glutamyl-L-cysteine + Glycine <=> ADP + Orthophosphate + Glutathione (R00497, EC 6.3.2.3). Catalysed by glutathione synthase: 119386633.

Reaction sequence 8 (genes listed for only part of it)
1. 4-Hydroxybenzoate + all-trans-Polyprenyl diphosphate => 4-Hydroxy-3-polyprenylbenzoate. all-trans-Polyprenyl diphosphate + 4-Hydroxybenzoate <=> 4-Hydroxy-3-polyprenylbenzoate + Diphosphate (R05000, EC 2.5.1.39). Catalysed by 4-hydroxybenzoate polyprenyltransferase: Coq2 (119382679).
2. 4-Hydroxy-3-polyprenylbenzoate => 3,4-Dihydroxy-5-polyprenylbenzoate. 4-Hydroxy-3-polyprenylbenzoate + 2 Reduced [2Fe-2S] ferredoxin + Oxygen + 2 H+ <=> 3,4-Dihydroxy-5-polyprenylbenzoate + 2 Oxidized [2Fe-2S] ferredoxin + H2O (R08770, EC 1.14.15.45). Catalysed by 4-hydroxy-3-polyprenylbenzoate 5-hydroxylase / 2-methoxy-6-polyprenylphenol 4-hydroxylase: Coq6 (119373545).
3. 3,4-Dihydroxy-5-polyprenylbenzoate => 3-Methoxy-4-hydroxy-5-polyprenylbenzoate. 3,4-Dihydroxy-5-polyprenylbenzoate + S-Adenosyl-L-methionine <=> 3-Methoxy-4-hydroxy-5-polyprenylbenzoate + S-Adenosyl-L-homocysteine (R08771, EC 2.1.1.114). Catalysed by polyprenyldihydroxybenzoate methyltransferase / 3-demethylubiquinol 3-O-methyltransferase: 119396868.
4. 3-Methoxy-4-hydroxy-5-polyprenylbenzoate => 2-Polyprenyl-6-methoxyphenol. 3-Methoxy-4-hydroxy-5-polyprenylbenzoate <=> 2-Polyprenyl-6-methoxyphenol + CO2 (R08772, EC 4.1.1.130). Catalysed by 4-hydroxy-3-methoxy-5-polyprenylbenzoate decarboxylase: Coq4 (119396171).
5. 2-Polyprenyl-6-methoxyphenol => 2-Methoxy-6-all-trans-polyprenyl-1,4-benzoquinol. 2-Polyprenyl-6-methoxyphenol + 2 Reduced [2Fe-2S] ferredoxin + Oxygen + 2 H+ <=> 2-Methoxy-6-all-trans-polyprenyl-1,4-benzoquinol + 2 Oxidized [2Fe-2S] ferredoxin + H2O (R13426, EC 1.14.15.46). Catalysed by 4-hydroxy-3-polyprenylbenzoate 5-hydroxylase / 2-methoxy-6-polyprenylphenol 4-hydroxylase: Coq6.
6. 2-Methoxy-6-all-trans-polyprenyl-1,4-benzoquinol => 5-Methoxy-2-methyl-3-(all-trans-polyprenyl)benzene-1,4-diol. S-Adenosyl-L-methionine + 2-Methoxy-6-all-trans-polyprenyl-1,4-benzoquinol <=> S-Adenosyl-L-homocysteine + 5-Methoxy-2-methyl-3-(all-trans-polyprenyl)benzene-1,4-diol (R09737, EC 2.1.1.201). Catalysed by 2-methoxy-6-polyprenyl-1,4-benzoquinol methylase: Coq5 (119390199).
7. 5-Methoxy-2-methyl-3-(all-trans-polyprenyl)benzene-1,4-diol => 2-Polyprenyl-3-methyl-6-methoxy-1,4-benzoquinone. Reaction R13456. No gene is listed for this step.
8. 2-Polyprenyl-3-methyl-6-methoxy-1,4-benzoquinone => 2-Polyprenyl-3-methyl-5-hydroxy-6-methoxy-1,4-benzoquinone. Reaction R13408. No gene is listed for this step.
9. 2-Polyprenyl-3-methyl-5-hydroxy-6-methoxy-1,4-benzoquinone => Ubiquinone. 2-Polyprenyl-3-methyl-5-hydroxy-6-methoxy-1,4-benzoquinone + S-Adenosyl-L-methionine <=> Ubiquinone + S-Adenosyl-L-homocysteine (R08781, EC 2.1.1.64). Catalysed by polyprenyldihydroxybenzoate methyltransferase / 3-demethylubiquinol 3-O-methyltransferase: 119396868.

Reaction sequence 9
1. L-Glutamine => Carbamoyl phosphate. 2 ATP + L-Glutamine + HCO3- + H2O <=> 2 ADP + Orthophosphate + L-Glutamate + Carbamoyl phosphate (R00575, EC 6.3.5.5). Catalysed by carbamoyl-phosphate synthase / aspartate carbamoyltransferase / dihydroorotase: rudimentary (119372514).
2. Carbamoyl phosphate => N-Carbamoyl-L-aspartate. Carbamoyl phosphate + L-Aspartate <=> Orthophosphate + N-Carbamoyl-L-aspartate (R01397, EC 2.1.3.2). Catalysed by carbamoyl-phosphate synthase / aspartate carbamoyltransferase / dihydroorotase: rudimentary.
3. N-Carbamoyl-L-aspartate => (S)-Dihydroorotate. (S)-Dihydroorotate + H2O <=> N-Carbamoyl-L-aspartate (R01993, EC 3.5.2.3). Catalysed by carbamoyl-phosphate synthase / aspartate carbamoyltransferase / dihydroorotase: rudimentary.
4. (S)-Dihydroorotate => Orotate. (S)-Dihydroorotate + Quinone <=> Orotate + Hydroquinone (R01868, EC 1.3.5.2). Catalysed by dihydroorotate dehydrogenase: Dhod (119393117).
5. Orotate + 5-Phospho-alpha-D-ribose 1-diphosphate => Orotidine 5'-phosphate. Orotidine 5'-phosphate + Diphosphate <=> Orotate + 5-Phospho-alpha-D-ribose 1-diphosphate (R01870, EC 2.4.2.10). Catalysed by uridine monophosphate synthetase: r-l (119405655).
6. Orotidine 5'-phosphate => UMP. Orotidine 5'-phosphate <=> UMP + CO2 (R00965, EC 4.1.1.23). Catalysed by uridine monophosphate synthetase: r-l.

Reaction sequence 10 (genes listed for only part of it)
1. D-Glucose 1-phosphate => UDP-glucose. UTP + D-Glucose 1-phosphate <=> Diphosphate + UDP-glucose (R00289, EC 2.7.7.9). Catalysed by UTP--glucose-1-phosphate uridylyltransferase: UGP (119374501).
2. UDP-glucose => UDP-glucuronate. UDP-glucose + H2O + 2 NAD+ <=> UDP-glucuronate + 2 NADH + 2 H+ (R00286, EC 1.1.1.22). Catalysed by UDPglucose 6-dehydrogenase: sgl (119382956).
3. UDP-glucuronate => beta-D-Glucuronoside. Reaction R01383. No gene is listed for this step.
4. beta-D-Glucuronoside => D-Glucuronate. H2O + beta-D-Glucuronoside <=> D-Glucuronate + Alcohol (R01478, EC 3.2.1.31). Catalysed by beta-glucuronidase: 119388338.
5. D-Glucuronate => L-Gulonate. Reaction R01481. No gene is listed for this step.
6. L-Gulonate => L-Gulono-1,4-lactone. L-Gulono-1,4-lactone + H2O <=> L-Gulonate (R02933, EC 3.1.1.17). Catalysed by gluconolactonase: 119372504, 119372505, 119407004, 119407005, 119407020.
7. L-Gulono-1,4-lactone => Ascorbate. L-Gulono-1,4-lactone + Oxygen <=> L-xylo-Hexulonolactone + Hydrogen peroxide (R03184, EC 1.1.3.8). Catalysed by L-gulonolactone oxidase: 119404685. Then: Ascorbate <=> L-xylo-Hexulonolactone (R00647). Non-enzymatic. Alternatively: L-Gulono-1,4-lactone + Oxygen <=> Ascorbate + Hydrogen peroxide (R10053, EC 1.1.3.8). Catalysed by L-gulonolactone oxidase: 119404685.

Reaction sequence 11 (genes listed for only part of it)
1. L-Aspartate => Iminoaspartate. L-Aspartate + NAD+ <=> Iminoaspartate + NADH + H+ (R07410, EC 1.4.1.21). Catalysed by aspartate dehydrogenase: 119401352. Alternatively: L-Aspartate + NADP+ <=> Iminoaspartate + NADPH + H+ (R07407, EC 1.4.1.21). Catalysed by aspartate dehydrogenase: 119401352.
2. Iminoaspartate => Quinolinate. Reaction R04292. No gene is listed for this step.
3. Quinolinate => Nicotinate D-ribonucleotide. Reaction R03348 (119390372), as in step 7 of reaction sequence 1.
4. Nicotinate D-ribonucleotide => Deamino-NAD+. Reaction R03005 (Nmnat), as in step 8 of reaction sequence 1.
5. Deamino-NAD+ => NAD+. Reaction R00257 (Nadsyn), as in step 9 of reaction sequence 1.

Reaction sequence 12 (genes listed for only part of it)
1. Octanoyl-[acp] => [Lipoyl-carrier protein E2]-N6-octanoyl-L-lysine. Octanoyl-[acp] + Lipoyl-carrier protein E2 <=> [Lipoyl-carrier protein E2]-N6-octanoyl-L-lysine + Acyl-carrier protein (R12427, EC 2.3.1.181). Catalysed by lipoyltransferase 1: Lipt1 (119375619).
2. [Lipoyl-carrier protein E2]-N6-octanoyl-L-lysine => Enzyme N6-(dihydrolipoyl)lysine. [Lipoyl-carrier protein E2]-N6-octanoyl-L-lysine + [Fe-S] cluster scaffold protein carrying a [4Fe-4S]2+ cluster + 2 S-Adenosyl-L-methionine + 2 Reduced [2Fe-2S] ferredoxin + 8 H+ <=> Enzyme N6-(dihydrolipoyl)lysine + [Fe-S] cluster scaffold protein + 2 Hydrogen sulfide + 4 Fe2+ + 2 L-Methionine + 2 5'-Deoxyadenosine + 2 Oxidized [2Fe-2S] ferredoxin (R12423, EC 2.8.1.8). Catalysed by lipoyl synthase: Las (119382474).
3. From the substrate of step 1: Octanoyl-[acp] => [Glycine cleavage system H]-N6-octanoyl-L-lysine. Reaction R12428. No gene is listed for this step.
4. [Glycine cleavage system H]-N6-octanoyl-L-lysine => Dihydrolipoylprotein. [Glycine cleavage system H]-N6-octanoyl-L-lysine + [Fe-S] cluster scaffold protein carrying a [4Fe-4S]2+ cluster + 2 S-Adenosyl-L-methionine + 2 Reduced [2Fe-2S] ferredoxin + 8 H+ <=> Dihydrolipoylprotein + [Fe-S] cluster scaffold protein + 2 Hydrogen sulfide + 4 Fe2+ + 2 L-Methionine + 2 5'-Deoxyadenosine + 2 Oxidized [2Fe-2S] ferredoxin (R12424, EC 2.8.1.8). Catalysed by lipoyl synthase: Las.

Further reactions
  L-Glutamate => L-Glutamyl-tRNA(Glu). tRNA(Glu) + L-Glutamate + ATP <=> L-Glutamyl-tRNA(Glu) + Diphosphate + AMP (R05578, EC 6.1.1.17). Catalysed by glutamyl-tRNA synthetase: GluRS-m (119387572); bifunctional glutamyl/prolyl-tRNA synthetase: GluProRS (119390492).
  Protoporphyrinogen IX => Protoporphyrin. Protoporphyrinogen IX + 3 Oxygen <=> Protoporphyrin + 3 Hydrogen peroxide (R03222, EC 1.3.3.4). Catalysed by protoporphyrinogen/coproporphyrinogen III oxidase: Ppox (119393825).
  Protoporphyrin => Heme. Protoporphyrin + Fe2+ <=> Heme + 2 H+ (R00310, EC 4.98.1.1). Catalysed by protoporphyrin/coproporphyrin ferrochelatase: FeCH (119393542).
  Malonyl-[acp] methyl ester => 3-Ketoglutaryl-[acp] methyl ester. Malonyl-[acp] methyl ester + Malonyl-[acyl-carrier protein] <=> 3-Ketoglutaryl-[acp] methyl ester + CO2 + Acyl-carrier protein (R10115, EC 2.3.1.179). Catalysed by 3-oxoacyl-[acyl-carrier-protein] synthase II: 119396809.
  Glutaryl-[acp] methyl ester => 3-Ketopimeloyl-[acp] methyl ester. Glutaryl-[acp] methyl ester + Malonyl-[acyl-carrier protein] <=> 3-Ketopimeloyl-[acp] methyl ester + CO2 + Acyl-carrier protein (R10119, EC 2.3.1.179). Catalysed by 3-oxoacyl-[acyl-carrier-protein] synthase II: 119396809.
  Riboflavin => FMN. ATP + Riboflavin <=> ADP + FMN (R00549, EC 2.7.1.26). Catalysed by riboflavin kinase: Rfk (119393874).
  FMN => FAD. ATP + FMN <=> Diphosphate + FAD (R00161, EC 2.7.7.2). Catalysed by FAD synthetase: 119387785.
  Cob(II)yrinate a,c diamide => Adenosyl cobyrinate a,c diamide. 2 ATP + 2 Cob(II)yrinate a,c diamide + [Reduced NADPH---hemoprotein reductase] <=> 2 Triphosphate + 2 Adenosyl cobyrinate a,c diamide + [Oxidized NADPH---hemoprotein reductase] (R12184, EC 2.5.1.17). Catalysed by cob(I)alamin adenosyltransferase: 119376014, 119391470.
  Coproporphyrinogen III => Coproporphyrin III. Coproporphyrinogen III + 3 Oxygen <=> Coproporphyrin III + 3 Hydrogen peroxide (R04178, EC 1.3.3.15). Catalysed by protoporphyrinogen/coproporphyrinogen III oxidase: Ppox.
  Coproporphyrin III => Fe-coproporphyrin III. Fe-coproporphyrin III + 2 H+ <=> Coproporphyrin III + Fe2+ (R11329, EC 4.99.1.9). Catalysed by protoporphyrin/coproporphyrin ferrochelatase: FeCH.
  D-Fructose 6-phosphate => D-Mannose 6-phosphate. D-Mannose 6-phosphate <=> D-Fructose 6-phosphate (R00772, EC 5.3.1.8). Catalysed by mannose-6-phosphate isomerase: 119377479, Mpi (119387807).
  D-Mannose 6-phosphate <=> D-Mannose 1-phosphate (R01818, EC 5.4.2.8). Catalysed by phosphomannomutase: Pmm2 (119387382).
  D-Mannose 1-phosphate => GDP-mannose. GTP + D-Mannose 1-phosphate <=> Diphosphate + GDP-mannose (R00885, EC 2.7.7.13). Catalysed by mannose-1-phosphate guanylyltransferase: Gmppb (119372102), Gmppa (119374317).
  Dihydropteroate => Dihydrofolate. ATP + Dihydropteroate + L-Glutamate <=> ADP + Orthophosphate + Dihydrofolate (R02237, EC 6.3.2.17). Catalysed by folylpolyglutamate synthase: 119399774.
  Dihydrofolate <=> Tetrahydrofolate. Tetrahydrofolate + NAD+ <=> Dihydrofolate + NADH + H+ (R00936, EC 1.5.1.3). Catalysed by dihydrofolate reductase: Dhfr (119399853).
  Dihydrofolate <=> Tetrahydrofolate. Tetrahydrofolate + NADP+ <=> Dihydrofolate + NADPH + H+ (R00939, EC 1.5.1.3). Catalysed by dihydrofolate reductase: Dhfr.
  2-Oxo-3-hydroxy-4-phosphobutanoate <=> O-Phospho-4-hydroxy-L-threonine. O-Phospho-4-hydroxy-L-threonine + 2-Oxoglutarate <=> 2-Oxo-3-hydroxy-4-phosphobutanoate + L-Glutamate (R05085, EC 2.6.1.52). Catalysed by phosphoserine aminotransferase: 119394103.
  Thiamin monophosphate => Thiamine. Thiamin monophosphate + H2O <=> Thiamine + Orthophosphate (R02135, EC 3.1.3.1). Catalysed by alkaline phosphatase: 119385882, 119386577, 119386578, 119390153.
  Thiamine => Thiamin diphosphate. ATP + Thiamine <=> AMP + Thiamin diphosphate (R00619, EC 2.7.6.2). Catalysed by thiamine pyrophosphokinase: 119394182.
  L-Valine <=> 3-Methyl-2-oxobutanoic acid. L-Valine + 2-Oxoglutarate <=> 3-Methyl-2-oxobutanoic acid + L-Glutamate (R01214, EC 2.6.1.42). Catalysed by branched-chain amino acid aminotransferase: Bcat (119383097).
  3-Aminopropanal => beta-Alanine. 3-Aminopropanal + NAD+ + H2O <=> beta-Alanine + NADH + H+ (R00904, EC 1.2.1.3). Catalysed by aldehyde dehydrogenase (NAD+): 119376462, 119388345, 119403482, 119405098.
  Dihydrolipoylprotein => Enzyme N6-(dihydrolipoyl)lysine. Dihydrolipoylprotein + Lipoyl-carrier protein E2 <=> Glycine cleavage system H + Enzyme N6-(dihydrolipoyl)lysine (R12432, EC 2.3.1.204). Catalysed by lipoyltransferase 1: Lipt1.
  7,8-Dihydroneopterin 3'-triphosphate => 7,8-Dihydroneopterin. 7,8-Dihydroneopterin 3'-triphosphate + 3 H2O <=> 7,8-Dihydroneopterin + 3 Orthophosphate (R04620, EC 3.1.3.1). Catalysed by alkaline phosphatase: 119385882, 119386577, 119386578, 119390153.
  Phylloquinol => Vitamin K1 epoxide. Gla protein + Vitamin K1 epoxide + H2O <=> Gla protein precursor + Phylloquinol + CO2 + Oxygen (R05144, EC 4.1.1.90). Catalysed by vitamin K-dependent gamma-carboxylase: 119379132.
  Vitamin K1 epoxide => Phylloquinone. Phylloquinone + Oxidized dithiothreitol + H2O <=> Vitamin K1 epoxide + Dithiothreitol (R03511, EC 1.17.4.4). Catalysed by vitamin-K-epoxide reductase (warfarin-sensitive): Vkor (119389877).
  Heme => Heme O. Heme + H2O + trans,trans-Farnesyl diphosphate <=> Heme O + Diphosphate (R07411, EC 2.5.1.141). Catalysed by heme o synthase: Cox10 (119399730).
  Heme O => Heme A. Heme O + H2O + 2 Acceptor <=> Heme A + 2 Reduced acceptor (R07412, EC 1.17.99.9). Catalysed by heme a synthase: 119379067.
  GTP => 7,8-Dihydroneopterin 3'-triphosphate. GTP + H2O <=> 7,8-Dihydroneopterin 3'-triphosphate + Formate (R00424, EC 3.5.4.16). Catalysed by GTP cyclohydrolase IA: Pu (119401376).
  7,8-Dihydroneopterin 3'-triphosphate => 6-Pyruvoyltetrahydropterin. 7,8-Dihydroneopterin 3'-triphosphate <=> 6-Pyruvoyltetrahydropterin + Triphosphate (R04286, EC 4.2.3.12). Catalysed by 6-pyruvoyltetrahydropterin/6-carboxytetrahydropterin synthase: purple (119388346).
  6-Pyruvoyltetrahydropterin => Tetrahydrobiopterin. Tetrahydrobiopterin + 2 NADP+ <=> 6-Pyruvoyltetrahydropterin + 2 NADPH + 2 H+ (R08208, EC 1.1.1.153). Catalysed by sepiapterin reductase: 119385876, 119387192, 119387230, 119387231.
  Menaquinol => 2,3-Epoxymenaquinone. 2,3-Epoxymenaquinone + Gla protein + H2O <=> Menaquinol + Gla protein precursor + CO2 + Oxygen (R09991, EC 4.1.1.90). Catalysed by vitamin K-dependent gamma-carboxylase: 119379132.
  2,3-Epoxymenaquinone => Menaquinone. 2,3-Epoxymenaquinone + Dithiothreitol <=> Menaquinone + Oxidized dithiothreitol + H2O (R09992, EC 1.17.4.4). Catalysed by vitamin-K-epoxide reductase (warfarin-sensitive): Vkor.
  NAD+ => NADP+. ATP + NAD+ <=> ADP + NADP+ (R00104, EC 2.7.1.23). Catalysed by NAD+ kinase: 119389871, Nadk2 (119406072).
  Dihydrofolate <=> Folate. Dihydrofolate + NAD+ <=> Folate + NADH + H+ (R02235, EC 1.5.1.3). Catalysed by dihydrofolate reductase: Dhfr.
  Folate => Tetrahydrofolate. Tetrahydrofolate + 2 NAD+ <=> Folate + 2 NADH + 2 H+ (R00937, EC 1.5.1.3). Catalysed by dihydrofolate reductase: Dhfr.
  Tetrahydrofolate <=> THF-L-glutamate. ATP + Tetrahydrofolate + L-Glutamate <=> ADP + Orthophosphate + THF-L-glutamate (R00942, EC 6.3.2.17). Catalysed by folylpolyglutamate synthase: 119399774.
  Folate => Tetrahydrofolate. Tetrahydrofolate + 2 NADP+ <=> Folate + 2 NADPH + 2 H+ (R00940, EC 1.5.1.3). Catalysed by dihydrofolate reductase: Dhfr.
  Dihydrofolate <=> Folate. Dihydrofolate + NADP+ <=> Folate + NADPH + H+ (R02236, EC 1.5.1.3). Catalysed by dihydrofolate reductase: Dhfr.
  Enzyme N6-(dihydrolipoyl)lysine <=> Enzyme N6-(lipoyl)lysine. Enzyme N6-(dihydrolipoyl)lysine + NAD+ <=> Enzyme N6-(lipoyl)lysine + NADH + H+ (R07618, EC 1.8.1.4). Catalysed by dihydrolipoyl dehydrogenase: 119396532.
  beta-Carotene => Retinal. beta-Carotene + Oxygen <=> 2 Retinal (R00032, EC 1.13.11.63). Catalysed by beta-carotene 15,15'-dioxygenase: 119383762, 119394830, 119395194.
  Pyridoxal <=> Pyridoxal phosphate. Pyridoxal phosphate + H2O <=> Pyridoxal + Orthophosphate (R00173, EC 3.1.3.74). Catalysed by pyridoxal phosphate phosphatase PHOSPHO2: 119387198.
  Pyridoxal <=> Pyridoxal phosphate. ATP + Pyridoxal <=> ADP + Pyridoxal phosphate (R00174, EC 2.7.1.35). Catalysed by pyridoxine kinase: 119396722, 119406903.
  L-Methionine => S-Adenosyl-L-methionine. Orthophosphate + Diphosphate + S-Adenosyl-L-methionine <=> ATP + L-Methionine + H2O (R00177, EC 2.5.1.6). Catalysed by S-adenosylmethionine synthetase: 119382814, 119402341, 119402373.
  Nicotinate => Nicotinate D-ribonucleotide. Nicotinate D-ribonucleotide + Diphosphate + ADP + Orthophosphate <=> Nicotinate + 5-Phospho-alpha-D-ribose 1-diphosphate + ATP + H2O + H+ (R01724, EC 6.3.4.21). Catalysed by nicotinate phosphoribosyltransferase: Naprt (119383353).
  Cob(I)alamin => Cobamide coenzyme. ATP + Cob(I)alamin <=> Triphosphate + Cobamide coenzyme (R01492, EC 2.5.1.17). Catalysed by cob(I)alamin adenosyltransferase: 119376014, 119391470.
  Pyridoxine <=> Pyridoxine phosphate. ATP + Pyridoxine <=> ADP + Pyridoxine phosphate (R01909, EC 2.7.1.35). Catalysed by pyridoxine kinase: 119396722, 119406903.
  Pyridoxine <=> Pyridoxine phosphate. Pyridoxine + Orthophosphate <=> Pyridoxine phosphate + H2O (R01911, EC 3.1.3.74). Catalysed by pyridoxal phosphate phosphatase PHOSPHO2: 119387198.
  Retinol <=> Retinal. Retinol + NAD+ <=> Retinal + NADH + H+ (R02124, EC 1.1.1.105). Catalysed by all-trans-retinol dehydrogenase (NAD+): 119375622, 119383112, 119396552.
  3-(4-Hydroxyphenyl)pyruvate => Homogentisate. 3-(4-Hydroxyphenyl)pyruvate + Oxygen <=> Homogentisate + CO2 (R02521, EC 1.13.11.27). Catalysed by 4-hydroxyphenylpyruvate dioxygenase: 119400418.
  L-Cysteine => [Enzyme]-S-sulfanylcysteine. [Enzyme]-cysteine + L-Cysteine <=> [Enzyme]-S-sulfanylcysteine + L-Alanine (R07460, EC 2.8.1.7). Catalysed by cysteine desulfurase: Nfs1 (119404953).
  Retinol <=> Retinal. Retinol + NADP+ <=> Retinal + NADPH + H+ (R08379, EC 1.1.1.300). Catalysed by retinol dehydrogenase 11: 119373727; retinol dehydrogenase 12: 119373705, 119386307, 119388309, 119388314, 119388315, 119389627, 119401471.
  7,8-Dihydrobiopterin => Tetrahydrobiopterin. Tetrahydrobiopterin + NADP+ <=> 7,8-Dihydrobiopterin + NADPH + H+ (R11765, EC 1.5.1.3). Catalysed by dihydrofolate reductase: Dhfr.
  THF-polyglutamate <=> THF-polyglutamate. ATP + THF-polyglutamate(n) + L-Glutamate <=> ADP + Orthophosphate + THF-polyglutamate(n+1) (R04241, EC 6.3.2.17). Catalysed by folylpolyglutamate synthase: 119399774.

Name of this pathway: Biosynthesis of cofactors - Rhipicephalus sanguineus (brown dog tick)
KEGG pathway rsan01240
Class: Pathway map

Modules complete in this genome
  Adenine ribonucleotide biosynthesis, IMP => ADP,ATP (M00049)
  Pyrimidine ribonucleotide biosynthesis, UMP => UDP/UTP,CDP/CTP (M00052)
  C1-unit interconversion, eukaryotes (M00141)
  Glutathione biosynthesis, glutamate => glutathione (M00118)
  Coenzyme A biosynthesis, pantothenate => CoA (M00120)
  Tetrahydrobiopterin biosynthesis, GTP => BH4 (M00842)
  Molybdenum cofactor biosynthesis, GTP => molybdenum cofactor (M00880)
  NAD biosynthesis, tryptophan => quinolinate => NAD (M00912)
